One subsystem of 173.210 (emmamglass/PATHGENN), a genome-scale metabolic model of Leptospira interrogans: 3 reactions and 2 genes.
The model file names no subsystems; reactions are grouped by the subsystem or pathway that their identifiers have in BiGG, VMH, KEGG or MetaCyc, so a group may be only a fragment of its pathway.
Identifiers like lic:LIC_12334 are KEGG genes, often of other species, which seem to stand in for this genome's matching genes.

1. ATP:lipoate adenylyltransferase, EC 2.7.7.63
   (R)-Lipoic acid + ATP => PPi + Lipoyl-AMP  (cytosol)
   Genes: lic:LIC_12334

2. rxn07585, EC 2.7.7.63
   Lipoyl-AMP + Apoprotein <=> AMP + 2 H+ + Protein N6-(lipoyl)lysine  (cytosol)
   Genes: lic:LIC_12334

3. octanoyl-[acp]:protein N6-octanoyltransferase, EC 2.3.1.181
   Apoprotein + Octanoyl-ACP <=> Protein N6-(octanoyl)lysine + H+ + ACP  (cytosol)
   Genes: lic:LIC_12072

Genes: lic:LIC_12334, lic:LIC_12072

Subsystem: Lipoic acid metabolism